SRR22360824_bin.17 (ParkinsonLab/Chicken_microbiome): UDP-alpha-D-glucose biosynthesis I
Organism: an organism or community that the file does not name
5 reactions and 1 gene.

1. alpha-D-Glucose 1-phosphate 1,6-phosphomutase (rxn00704_c0), EC 5.4.2.2, 2.7.5.1
   Glucose-1-phosphate ⇌ D-glucose-6-phosphate  (cytosol)
   Genes: k141_134918_137103_135577

2. D-Ribose 1,5-phosphomutase (rxn00778_c0), EC 5.4.2.2, 2.7.5.1
   Ribose 1-phosphate ⇌ ribose-5-phosphate  (cytosol)
   Genes: k141_134918_137103_135577

3. alpha-D-Hexose 1-phosphate 1,6-phosphomutase (rxn02379_c0), EC 5.4.2.2, 2.7.5.1
   alpha-D-Hexose 1-phosphate ⇌ alpha-D-Hexose 6-phosphate  (cytosol)
   Genes: k141_134918_137103_135577

4. alpha-D-glucose 1,6-phosphomutase (rxn12204_c0), EC 5.4.2.2, 2.7.5.1
   Glucose-1-phosphate ⇌ beta-D-Glucose 6-phosphate  (cytosol)
   Genes: k141_134918_137103_135577

5. D-Ribose 1,5-phosphomutase (rxn15115_c0), EC 5.4.2.2, 2.7.5.1
   Ribose 1-phosphate ⇌ alpha-D-Ribose 5-phosphate  (cytosol)
   Genes: k141_134918_137103_135577